Nitrogen metabolism in Burkholderia cepacia
Subsystem of 292.0 (lanl/friendlyNets), a genome-scale metabolic model of Burkholderia cepacia. It holds 5 reactions and 8 genes.
The model file names no subsystems; reactions are grouped by the subsystem or pathway that their identifiers have in BiGG, VMH, KEGG or MetaCyc, so a group may be only a fragment of its pathway.

reaction | equation | compartment | EC | gene rule | PMID
ammonium-hydroxide:NADP+ oxidoreductase | 3 NADH + 5 H+ + Nitrite => 2 H2O + 3 NAD + NH3 | cytosol | 1.6.6.-, 1.7.1.15, 1.7.1.4 | WP_069254604.1 and WP_069254605.1 and WP_060072564.1 | -
carbonate hydro-lyase (carbon-dioxide-forming) | H+ + H2CO3 <=> H2O + CO2 | cytosol | 4.2.1.1 | BURCE16_RS27705 [WP_027789886.1] or WP_069253682.1 or WP_021160963.1 or can [WP_021157399.1] | -
Nitrite reductase (NAD(P)H) | 3 NADPH + 5 H+ + Nitrite => 2 H2O + 3 NADP + NH3 | cytosol | 1.7.1.4 | WP_069254605.1 or WP_060072564.1 | -
Cyanate C-N-lyase | Cyanate + H+ + H2CO3 <=> Carbamate + CO2 | cytosol | 4.2.1.104 | WP_059488684.1 | -
carbamate hydro-lyase | 2 H+ + Carbamate => CO2 + NH3 | cytosol | 3.5.1.110, 4.2.1.104 | - | -